Oscillatoria-nigro-viridis (paromita98/RECONSTRUCTION-OF-GENOME-SCALE-METABOLIC-MODEL): L-cysteine biosynthesis I
Organism: an organism or community that the file does not name
6 reactions and 4 genes.

- Acetyl-CoA + L-Serine => CoA + O-Acetyl-L-serine in the cytosol. acetyl-CoA:L-serine O-acetyltransferase (EC 2.3.1.30), encoded by NC_019729_1_5589863_5589219 or NC_019729_1_6445178_6444558.
- O-Acetyl-L-serine + H2S => Acetate + L-Cysteine in the cytosol. O3-acetyl-L-serine:hydrogen-sulfide 2-amino-2-carboxyethyltransferase (EC 2.5.1.47), encoded by NC_019729_1_3553033_3553962 or NC_019729_1_5587316_5586384.
- O-Acetyl-L-serine + H2S2O3 <=> H+ + Acetate + S-sulfocysteine in the cytosol. O3-Acetyl-L-serine acetate-lyase (adding hydrogen sulfide) (EC 2.5.1.47), encoded by NC_019729_1_3553033_3553962 or NC_019729_1_5587316_5586384.
- O-Acetyl-L-serine + Selenide <=> H+ + Acetate + L-Selenocysteine in the cytosol. cysteine synthase (Selenide) (EC 2.5.1.47), encoded by NC_019729_1_3553033_3553962 or NC_019729_1_5587316_5586384.
- O-Acetyl-L-serine + Selenide => H+ + Acetate + Selenocysteine in the cytosol. O3-Acetyl-L-serine acetate-lyase (adding hydrogen sulfide) (EC 2.5.1.47), encoded by NC_019729_1_3553033_3553962 or NC_019729_1_5587316_5586384.
- O-Acetyl-L-serine + H2S2O3 + trdrd => H+ + Acetate + Sulfite + L-Cysteine + trdox in the cytosol. O3-acetyl-L-serine:thiosulfate 2-amino-2-carboxyethyltransferase (reducing, L-cysteine-forming) (EC 2.5.1.47), encoded by NC_019729_1_3553033_3553962 or NC_019729_1_5587316_5586384.